One subsystem of Model Exported from COBRA Toolbox (emilpaulitz/PCM), a genome-scale metabolic model of an organism or community that the file does not name: 7 reactions and 8 genes.

1. chorismate:L-glutamine aminotransferase; 2.6.1.85
   Glutamine + H+, proton + Chorismate + 10.8698 prot_G00474 → Glutamate + 4-Amino-4-deoxychorismate  (chloroplast)
   Genes: ATBla_1_2G28310
   Rhea 11672, 11673; KEGG R01716; MetaNetX MNXR95440

2. 4-amino-4-deoxychorismate pyruvate-lyase; 4.1.3.38
   4-Amino-4-deoxychorismate + 0.371929 prot_G00608 + 0.352664 prot_G01302 + 0.192405 prot_Q9FJM5 + 0.167423 prot_Q9FXK1 → Pyruvate + H+, proton + 4-Aminobenzoate; p-ABA  (chloroplast)
   Genes: ATBla_1_2G29060 and ATBla_1_5G14530 and At1g24807 and At5g57890
   Rhea 16201, 16202; KEGG R05553; MetaNetX MNXR95436

3. 4-amino-4-deoxychorismate pyruvate-lyase; 4.1.3.38
   4-Amino-4-deoxychorismate + 0.330666 prot_G00608 + 0.313538 prot_G01302 + 0.139302 prot_Q9FE37 + 0.171059 prot_Q9FJM5 → Pyruvate + H+, proton + 4-Aminobenzoate; p-ABA  (chloroplast)
   Genes: ATBla_1_2G29060 and ATBla_1_5G14530 and At1g24909 and At5g57890
   Rhea 16201, 16202; KEGG R05553; MetaNetX MNXR95436

4. 4-amino-4-deoxychorismate pyruvate-lyase; 4.1.3.38
   4-Amino-4-deoxychorismate + 1.12646 prot_G00608 + 1.06811 prot_G01302 + 0.58541 prot_Q42565 + 0.582739 prot_Q9FJM5 → Pyruvate + H+, proton + 4-Aminobenzoate; p-ABA  (chloroplast)
   Genes: ATBla_1_2G29060 and ATBla_1_5G14530 and At1g25220 and At5g57890
   Rhea 16201, 16202; KEGG R05553; MetaNetX MNXR95436

5. 4-amino-4-deoxychorismate pyruvate-lyase; 4.1.3.38
   4-Amino-4-deoxychorismate + 0.418004 prot_A0A1I9LMN9 + 0.371929 prot_G00608 + 0.192405 prot_Q9FJM5 + 0.167423 prot_Q9FXK1 → Pyruvate + H+, proton + 4-Aminobenzoate; p-ABA  (chloroplast)
   Genes: ATBla_1_2G29060 and At1g24807 and At3g55870 and At5g57890
   Rhea 16201, 16202; KEGG R05553; MetaNetX MNXR95436

6. 4-amino-4-deoxychorismate pyruvate-lyase; 4.1.3.38
   4-Amino-4-deoxychorismate + 0.371629 prot_A0A1I9LMN9 + 0.330666 prot_G00608 + 0.139302 prot_Q9FE37 + 0.171059 prot_Q9FJM5 → Pyruvate + H+, proton + 4-Aminobenzoate; p-ABA  (chloroplast)
   Genes: ATBla_1_2G29060 and At1g24909 and At3g55870 and At5g57890
   Rhea 16201, 16202; KEGG R05553; MetaNetX MNXR95436

7. 4-amino-4-deoxychorismate pyruvate-lyase; 4.1.3.38
   4-Amino-4-deoxychorismate + 1.26601 prot_A0A1I9LMN9 + 1.12646 prot_G00608 + 0.58541 prot_Q42565 + 0.582739 prot_Q9FJM5 → Pyruvate + H+, proton + 4-Aminobenzoate; p-ABA  (chloroplast)
   Genes: ATBla_1_2G29060 and At1g25220 and At3g55870 and At5g57890
   Rhea 16201, 16202; KEGG R05553; MetaNetX MNXR95436

Genes: ATBla_1_2G28310, ATBla_1_2G29060, ATBla_1_5G14530, At1g24807, At5g57890, At1g24909, At1g25220, At3g55870

Subsystem: MetaCyc:4-aminobenzoate biosynthesis I